One subsystem of Mus musculus (SchroederLabWSU/ecMMU1868-TPS), a genome-scale metabolic model of Mus musculus: 17 reactions and 5 genes.

1. 3  4 hydroxyphenyl  lactate formation, EC 1.1.1.222, 1.1.1.237
   3-(4-Hydroxyphenyl)Pyruvate + Proton + Nicotinamide Adenine Dinucleotide - Reduced -> 3-(4-Hydroxyphenyl)Lactate + Nicotinamide Adenine Dinucleotide  (mitochondrion)

2. 4 hydroxycinnamate formation, EC 4.2.1.-
   3-(4-Hydroxyphenyl)Lactate -> Trans-4-Coumarate + Water  (mitochondrion)

3. P coumaroyl CoA formation, EC 6.2.1.12
   Trans-4-Coumarate + Adenosine Triphosphate + Coenzyme A -> Adenosine Monophosphate + P-Coumaroyl Coenzyme A + Diphosphate  (mitochondrion)

4. 4 hydroxybenzoyl CoA formation
   Coenzyme A + P-Coumaroyl Coenzyme A + Water + Nicotinamide Adenine Dinucleotide -> 4-Hydroxybenzoyl Coenzyme A + Acetyl Coenzyme A + Proton + Nicotinamide Adenine Dinucleotide - Reduced  (mitochondrion)

5. 4 hydroxybenzoate formation, EC 3.1.2.23
   4-Hydroxybenzoyl Coenzyme A + Water -> 4-Hydroxybenzoate + Coenzyme A + Proton  (mitochondrion)

6. Hydroxybenzoate Decaprenyltransferase, EC 2.5.1.39
   4-Hydroxybenzoate + All Trans Decaprenyl Diphosphate -> 3-Decaprenyl-4-Hydroxybenzoate + Diphosphate  (mitochondrion)
   Genes: Coq2

7. Hydroxylation of 3-Decaprenyl-4-hydroxybenzoate (NADH)
   3-Decaprenyl-4-Hydroxybenzoate + Proton + Nicotinamide Adenine Dinucleotide - Reduced + Oxygen -> 3-Decaprenyl-4,5-Dihdydroxybenzoate + Water + Nicotinamide Adenine Dinucleotide  (mitochondrion)

8. Dihydroxydecaprenylbenzoate methyltransferase
   3-Decaprenyl-4,5-Dihdydroxybenzoate + S-Adenosyl-L-Methionine -> 3-Decaprenyl-4-Hydroxy-5-Methoxybenzoate + S-Adenosyl-L-Homocysteine + Proton  (mitochondrion)
   Genes: Coq3

9. 3-Decaprenyl-4-hydroxy-5-methoxybenzoate  decarboxylation, EC 4.1.1
   3-Decaprenyl-4-Hydroxy-5-Methoxybenzoate + Proton -> 2-Decaprenyl-6-Methoxyphenol + Carbon Dioxide  (mitochondrion)

10. Ubiquinone biosynthesis monooxgenase COQ6
   2-Decaprenyl-6-Methoxyphenol + Oxygen -> 2-Decaprenyl-6-Methoxy-1,4-Benzoquinone + Water  (mitochondrion)
   Genes: Coq6

11. Ubiquinone biosynthesis methyltransferase COQ5
   2-Decaprenyl-6-Methoxy-1,4-Benzoquinone + S-Adenosyl-L-Methionine -> 2-Decaprenyl-6-Methoxy-3-Methyl-1,4-Benzoquinone + S-Adenosyl-L-Homocysteine + Proton  (mitochondrion)

12. Ubiquinone biosynthesis COQ7
   2-Decaprenyl-6-Methoxy-3-Methyl-1,4-Benzoquinone + Proton + Nicotinamide Adenine Dinucleotide Phosphate - Reduced + Oxygen -> 2-Decaprenyl-5-Hydroxy-6-Methoxy-3-Methyl-1,4-Benzoquinone + Water + Nicotinamide Adenine Dinucleotide Phosphate  (mitochondrion)
   Genes: Coq7

13. Methyltransferase COQ3
   2-Decaprenyl-5-Hydroxy-6-Methoxy-3-Methyl-1,4-Benzoquinone + S-Adenosyl-L-Methionine -> S-Adenosyl-L-Homocysteine + Proton + Ubiquinone-10  (mitochondrion)
   Genes: Coq3

14. RXN-9234, EC 1.14.13.-
   2-Decaprenyl-6-Methoxyphenol + Proton + Nicotinamide Adenine Dinucleotide Phosphate - Reduced + Oxygen -> 2-[(2E,6E,10E,14E,18E,22E,26E,30E,34E)-3,7,11,15,19,23,27,31,35,39-decamethyltetraconta-2,6,10,14,18,22,26,30,34,38-decaen-1-yl]-6-methoxybenzene-1,4-diol + Water + Nicotinamide Adenine Dinucleotide Phosphate  (mitochondrion)
   Genes: Coq6

15. Hydroxylation of 3-Decaprenyl-4-hydroxybenzoate (NADPH)
   3-Decaprenyl-4-Hydroxybenzoate + Proton + Nicotinamide Adenine Dinucleotide Phosphate - Reduced + Oxygen -> 3-Decaprenyl-4,5-Dihdydroxybenzoate + Water + Nicotinamide Adenine Dinucleotide Phosphate  (mitochondrion)

16. 2-Methoxy-6-Polyprenyl-1, 4-Benzoquinol Methylase
   2-Methoxy-6-All Trans-Decaprenyl-2-Methoxy-1,4-Benzoquinol + S-Adenosyl-L-Methionine -> 6-Methoxy-3-Methyl-2-All-Trans-Decaprenyl-1,4-Benzoquinol + S-Adenosyl-L-Homocysteine + Proton  (mitochondrion)
   Genes: Coq5

17. 3-Demethylubiquinol 3-O-Methyltransferase
   3-Demethylubiquinol-10 + S-Adenosyl-L-Methionine -> S-Adenosyl-L-Homocysteine + 3 Proton + Ubiquinol-10  (mitochondrion)
   Genes: Coq3

Subsystem: Ubiquinone synthesis